One subsystem of model_modified (SysBioChalmers/EnzymeConstrained_humanModels), a genome-scale metabolic model of Homo sapiens: 16 reactions and 22 genes.

1. HMR_4130, EC 2.7.1.6
   ATP + galactose → ADP + alpha-D-galactose-1-phosphate + H+  (cytosol)
   Genes: GALK1 or GALK2

2. HMR_4131, EC 2.7.7.12
   glucose-1-phosphate + UDP-galactose ⇌ alpha-D-galactose-1-phosphate + UDP-glucose  (cytosol)
   Genes: GALT

3. HMR_8767, EC 2.7.7.12
   alpha-D-galactose-1-phosphate + H+ + UTP → PPi + UDP-galactose  (cytosol)
   Genes: GALT

4. HMR_4128, EC 5.1.3.2
   UDP-galactose ⇌ UDP-glucose  (cytosol)
   Genes: GALE
   Evidence: PMID 191453, 845161

5. HMR_4132, EC 2.7.7.12
   galactose-1-phosphate + UDP-glucose → glucose-1-phosphate + UDP-galactose  (cytosol)
   Genes: GALT
   Evidence: PMID 10993714

6. HMR_3944, EC 2.7.7.9
   glucose-1-phosphate + H+ + UTP → PPi + UDP-glucose  (cytosol)
   Genes: UGP2
   Evidence: PMID 223665, 4433565, 4436332, 6318818, 6320876, 8612650

7. HMR_4303, EC 3.2.1.10, 3.2.1.20, 3.2.1.48
   H2O + sucrose → fructose + glucose  (extracellular)
   Genes: GAA or GANC
   Evidence: PMID 12055199

8. HMR_4414, EC 2.7.1.6
   ATP + galactose → ADP + galactose-1-phosphate + H+  (cytosol)
   Genes: GALK1 or GALK2 or FAM227B
   Evidence: PMID 8908517

9. HMR_4416, EC 3.2.1.22, 3.2.1.23
   galactosylglycerol + H2O → galactose + glycerol  (extracellular)
   Genes: GLA or GLB1 or RPL36A
   Evidence: PMID 3569296

10. HMR_7674, EC 2.4.1.22
   glucose + UDP-galactose → H+ + lactose + UDP  (Golgi apparatus)
   Genes: B4GALT1 or B4GALT2

11. Ketohexokinase, EC 2.7.1.3
   ATP + D-tagatose → ADP + D-tagatose-6-phosphate + H+  (cytosol)
   Genes: KHK

12. HMR_4774, EC 2.7.1.11
   CDP + H+ + tagatose-1,6-bisphosphate ⇌ CTP + D-tagatose-6-phosphate  (cytosol)
   Genes: PFKP or PFKL or PFKM
   Evidence: PMID 131802, 1810251, 193556, 2987258, 6091737

13. HMR_4775, EC 2.7.1.11
   D-tagatose-6-phosphate + ITP ⇌ H+ + IDP + tagatose-1,6-bisphosphate  (cytosol)
   Genes: PFKP or PFKL or PFKM
   Evidence: PMID 131802, 1810251

14. Fructose-Bisphosphate Aldolase, EC 4.1.2.13
   D-tagatose-6-phosphate ⇌ DHAP + glyceraldehyde  (cytosol)
   Genes: ALDOC or ALDOA or LOC112694756

15. HMR_8766, EC 1.1.1.21
   galactose + H+ + NADPH ⇌ galactitol + NADP+  (cytosol)
   Genes: AKR1B1 or AKR1B10

16. Ketohexokinase (D-Tagatose), EC 2.7.1.3
   ATP + D-tagatose → ADP + H+ + D-Tagatose 1-Phosphate  (cytosol)
   Genes: KHK
   Evidence: PMID 2996495, 6284103, 6298387

Genes: UGP2, GALE, GALK1, GALK2, GALT, GAA, GANC, FAM227B, GLA, GLB1, RPL36A, PFKP, PFKL, PFKM, B4GALT1, B4GALT2, KHK, ALDOC, ALDOA, LOC112694756, AKR1B1, AKR1B10

Subsystem: Galactose metabolism